Cardiolipin Biosynthesis CL(8:0/15:0/i-18:0/23:0) (PW316714)

Organism: Mus musculus
Category: Metabolic
Propagated by homology from PW233662

Reactions among these elements:
1. Dihydroxyacetone phosphate + NADH => Glycerol 3-phosphate + NAD; enzyme: Glycerol-3-phosphate dehydrogenase [NAD(+)], cytoplasmic (Gpd1)
2. Octanoyl-CoA + Glycerol 3-phosphate => Coenzyme A + LysoPA(8:0/0:0); enzyme: Glycerol-3-phosphate acyltransferase (Gpam)
3. LysoPA(8:0/0:0) + Pentadecanoyl-CoA => Coenzyme A + PA(8:0/15:0); enzyme: 1-Acyl-sn-glycerol-3-phosphate acyltransferase epsilon

Proteins:
Glycerol-3-phosphate dehydrogenase [NAD(+)], cytoplasmic (Gpd1, P13707); Glycerol-3-phosphate dehydrogenase [NAD(+)], cytoplasmic (Gpd1, Q5DTS5); 1-Acyl-sn-glycerol-3-phosphate acyltransferase epsilon (Agpat5, Q9D1E8); 1-acyl-sn-glycerol-3-phosphate acyltransferase epsilon (Agpat5, Q8CGN6); Phosphatidate cytidylyltransferase 2 (Cds2, Q99L43); Phosphatidate cytidylyltransferase 2 (Cds2, Q6NSU1); CDP-diacylglycerol--glycerol-3-phosphate 3-phosphatidyltransferase, mitochondrial (Pgs1, Q8BHF7); CDP-diacylglycerol--glycerol-3-phosphate 3-phosphatidyltransferase, mitochondrial (Pgs1, Q8R4R7); Phosphatidylglycerophosphatase and protein-tyrosine phosphatase 1 (Ptpmt1, Q66GT5); Phosphatidylglycerophosphatase and protein-tyrosine phosphatase 1 (Ptpmt1, Q9D622); Glycerol-3-phosphate acyltransferase; Cardiolipin synthase

Genes in the diagram:
Gpam, Crls1

Metabolites:
Coenzyme A; Cytidine monophosphate; Cytidine triphosphate; Dihydroxyacetone phosphate; Glycerol 3-phosphate; Hydrogen Ion; LysoPA(8:0/0:0); NAD; NADH; Octanoyl-CoA; PA(8:0/15:0); Pentadecanoyl-CoA; PG(16:0/16:0); Phosphate; Pyrophosphate; Water

Description:
Cardiolipin (CL) is an important component of the inner mitochondrial membrane where it constitutes about 20% of the total lipid composition. It is essential for the optimal function of numerous enzymes that are involved in mitochondrial energy metabolism (Wikipedia). Cardiolipin biosynthesis occurs mainly in the mitochondria, but there also exists an alternative synthesis route for CDP-diacylglycerol that takes place in the endoplasmic reticulum. This second route may supplement this pathway. All membrane-localized enzymes are coloured dark green in the image. First, dihydroxyacetone phosphate (or glycerone phosphate) from glycolysis is used by the cytosolic enzyme glycerol-3-phosphate dehydrogenase [NAD(+)] to synthesize sn-glycerol 3-phosphate. Second, the mitochondrial outer membrane enzyme glycerol-3-phosphate acyltransferase esterifies an acyl-group to the sn-1 position of sn-glycerol 3-phosphate to form 1-acyl-sn-glycerol 3-phosphate (lysophosphatidic acid or LPA). Third, the enzyme 1-acyl-sn-glycerol-3-phosphate acyltransferase converts LPA into phosphatidic acid (PA or 1,2-diacyl-sn-glycerol 3-phosphate) by esterifying an acyl-group to the sn-2 position of the glycerol backbone. PA is then transferred to the inner mitochondrial membrane to continue cardiolipin synthesis. Fourth, magnesium-dependent phosphatidate cytidylyltransferase catalyzes the conversion of PA into CDP-diacylglycerol. Fifth, CDP-diacylglycerol--glycerol-3-phosphate 3-phosphatidyltransferase synthesizes phosphatidylglycerophosphate (PGP). Sixth, phosphatidylglycerophosphatase and protein-tyrosine phosphatase dephosphorylates PGP to form phosphatidylglycerol (PG). Last, cardiolipin synthase catalyzes the synthesis of cardiolipin by transferring a phosphatidyl group from a second CDP-diacylglycerol to PG. It requires a divalent metal cation cofactor.